Reactions with no subsystem in Corynebacterium terpenotabidum Y-11 (part 2 of 2)
Subsystem of KBase model GCF_000418365.1, a genome-scale metabolic model of Corynebacterium terpenotabidum Y-11. It holds 188 reactions and 177 genes.

86. FACOAL140(ISO), EC 6.2.1.3
   ATP + CoA + fa1 -> PPi + AMP + fa1coa  (cytosol)
   Genes: A606_RS08360 and A606_RS04220 and A606_RS01170 and A606_RS09995 and A606_RS03290 and A606_RS08600 and A606_RS01045 and A606_RS00990 and A606_RS08660 and A606_RS02110 and A606_RS01675 and A606_RS08595

87. isotetradecanoyl-1-acylglycerol-3-phosphate O-acyltransferase, EC 2.3.1.51
   fa1coa + 1-isotetradecanoyl-sn-glycerol 3-phosphate -> CoA + H+ + 1,2-diisotetradecanoyl-sn-glycerol 3-phosphate  (cytosol)
   Genes: A606_RS04675 and A606_RS00970

88. isotetradecanoyl-phosphatidate cytidylyltransferase, EC 2.7.7.41
   CTP + 1,2-diisotetradecanoyl-sn-glycerol 3-phosphate <-> PPi + H+ + CDP-1,2-diisotetradecanoylglycerol  (cytosol)
   Genes: A606_RS07010

89. isotetradecanoyl-CDPdiacylglycerol:sn-glycerol-3-phosphate 3-phosphatidyltransferase, EC 2.7.8.5
   Glycerol-3-phosphate + CDP-1,2-diisotetradecanoylglycerol <-> CMP + Diisotetradecanoylphosphatidylglycerophosphate  (cytosol)
   Genes: A606_RS06330 and A606_RS06690

90. isotetradecanoyl-lipoteichoic acid synthesis (n=24), linked, glucose substituted, EC 2.4.1.52
   24 UDP-glucose + Isotetradecanoyllipoteichoic acid (n=24), linked, unsubstituted <-> 24 UDP + Isotetradecanoyllipoteichoic acid (n=24), linked, glucose substituted  (cytosol)
   Genes: A606_RS04665

91. beta-glucosidase (methyl-alpha-D-glucoside), EC 3.2.1.21
   H2O + alpha-Methyl-D-glucoside <-> D-Glucose + Methanol  (cytosol)
   Genes: A606_RS00465

92. beta-glucosidase, EC 3.2.1.21
   H2O + beta-Methylglucoside <-> D-Glucose + Methanol  (cytosol)
   Genes: A606_RS00465

93. FACOAL170(ISO), EC 6.2.1.3
   ATP + CoA + fa11 -> PPi + AMP + fa11coa  (cytosol)
   Genes: A606_RS08360 and A606_RS04220 and A606_RS01170 and A606_RS09995 and A606_RS03290 and A606_RS08600 and A606_RS01045 and A606_RS00990 and A606_RS08660 and A606_RS02110 and A606_RS01675 and A606_RS08595

94. isoheptadecanoyl-1-acylglycerol-3-phosphate O-acyltransferase, EC 2.3.1.51
   fa11coa + 1-isoheptadecanoyl-sn-glycerol 3-phosphate -> CoA + H+ + 1,2-diisoheptadecanoyl-sn-glycerol 3-phosphate  (cytosol)
   Genes: A606_RS04675 and A606_RS00970

95. isoheptadecanoyl-phosphatidate cytidylyltransferase, EC 2.7.7.41
   CTP + 1,2-diisoheptadecanoyl-sn-glycerol 3-phosphate <-> PPi + H+ + CDP-1,2-diisoheptadecanoylglycerol  (cytosol)
   Genes: A606_RS07010

96. isoheptadecanoyl-CDPdiacylglycerol:sn-glycerol-3-phosphate 3-phosphatidyltransferase, EC 2.7.8.5
   Glycerol-3-phosphate + CDP-1,2-diisoheptadecanoylglycerol <-> CMP + Diisoheptadecanoylphosphatidylglycerophosphate  (cytosol)
   Genes: A606_RS06330 and A606_RS06690

97. isoheptadecanoyl-Phosphatidylglycerophosphate phosphohydrolase, EC 3.1.3.27
   H2O + Diisoheptadecanoylphosphatidylglycerophosphate -> Phosphate + H+ + Diisoheptadecanoylphosphatidylglycerol  (cytosol)

98. isoheptadecanoyl-CDPdiacylglycerol-serine O-phosphatidyltransferase, EC 2.7.8.8
   L-Serine + CDP-1,2-diisoheptadecanoylglycerol -> CMP + 2 H+ + Diisoheptadecanoylphosphatidylserine  (cytosol)

99. isoheptadecanoyl-phosphatidylserine decarboxylase, EC 4.1.1.65
   2 H+ + Diisoheptadecanoylphosphatidylserine -> CO2 + Diisoheptadecanoylphosphatidylethanolamine  (cytosol)

100. isoheptadecanoyl-glycerol-3-phosphate O-acyltransferase, EC 2.3.1.15
   Glycerol-3-phosphate + fa11coa -> CoA + 1-isoheptadecanoyl-sn-glycerol 3-phosphate  (cytosol)

101. isohexadecanoyl-lipoteichoic acid synthesis (n=24), linked, glucose substituted, EC 2.4.1.52
   24 UDP-glucose + Isohexadecanoyllipoteichoic acid (n=24), linked, unsubstituted <-> 24 UDP + Isohexadecanoyllipoteichoic acid (n=24), linked, glucose substituted  (cytosol)
   Genes: A606_RS04665

102. isoheptadecanoyl-lipoteichoic acid synthesis (n=24), linked, glucose substituted, EC 2.4.1.52
   24 UDP-glucose + Isoheptadecanoyllipoteichoic acid (n=24), linked, unsubstituted <-> 24 UDP + Isoheptadecanoyllipoteichoic acid (n=24), linked, glucose substituted  (cytosol)
   Genes: A606_RS04665

103. stearoyl-lipoteichoic acid synthesis (n=24), linked, N-acetylglucosamine substituted, EC 2.7.8.-
   24 UDP-N-acetylglucosamine + Stearoyllipoteichoic acid (n=24), linked, unsubstituted <-> 24 UDP + Stearoyllipoteichoic acid (n=24), linked, N-acetyl-D-glucosamine  (cytosol)
   Genes: A606_RS07615

104. FACOAL150(ISO), EC 6.2.1.3
   ATP + CoA + fa3 -> PPi + AMP + fa3coa  (cytosol)
   Genes: A606_RS08360 and A606_RS04220 and A606_RS01170 and A606_RS09995 and A606_RS03290 and A606_RS08600 and A606_RS01045 and A606_RS00990 and A606_RS08660 and A606_RS02110 and A606_RS01675 and A606_RS08595

105. isopentadecanoyl-1-acylglycerol-3-phosphate O-acyltransferase, EC 2.3.1.51
   fa3coa + 1-isopentadecanoyl-sn-glycerol 3-phosphate -> CoA + H+ + 1,2-diisopentadecanoyl-sn-glycerol 3-phosphate  (cytosol)
   Genes: A606_RS04675 and A606_RS00970

106. isopentadecanoyl-phosphatidate cytidylyltransferase, EC 2.7.7.41
   CTP + 1,2-diisopentadecanoyl-sn-glycerol 3-phosphate <-> PPi + H+ + CDP-1,2-diisopentadecanoylglycerol  (cytosol)
   Genes: A606_RS07010

107. isopentadecanoyl-CDPdiacylglycerol:sn-glycerol-3-phosphate 3-phosphatidyltransferase, EC 2.7.8.5
   Glycerol-3-phosphate + CDP-1,2-diisopentadecanoylglycerol <-> CMP + Diisopentadecanoylphosphatidylglycerophosphate  (cytosol)
   Genes: A606_RS06330 and A606_RS06690

108. Dihydrolipoamide:NAD+ oxidoreductase, EC 1.8.1.4
   NAD + Dihydrolipoamide <-> NADH + H+ + Lipoamide  (cytosol)
   Genes: A606_RS10495
   KEGG R01698

109. isohexadecanoyl-lipoteichoic acid synthesis (n=24), linked, N-acetylglucosamine substituted, EC 2.7.8.-
   24 UDP-N-acetylglucosamine + Isohexadecanoyllipoteichoic acid (n=24), linked, unsubstituted <-> 24 UDP + Isohexadecanoyllipoteichoic acid (n=24), linked, N-acetyl-D-glucosamine  (cytosol)
   Genes: A606_RS07615

110. myristoyl-1-acylglycerol-3-phosphate O-acyltransferase, EC 2.3.1.51
   H+ + Myristoyl-CoA + 1-tetradecanoyl-sn-glycerol 3-phosphate -> CoA + 1,2-ditetradecanoyl-sn-glycerol 3-phosphate  (cytosol)
   Genes: A606_RS04675 and A606_RS00970

111. 6-methyl-3-oxo-heptanoyl-ACP:NADP+ oxidoreductase, EC 1.1.1.0
   NADPH + H+ + 6-methyl-3-oxo-heptanoyl-ACP <-> NADP + 6-methyl-3-hydroxy-heptanoyl-ACP  (cytosol)
   Genes: A606_RS00720 and A606_RS01880 and A606_RS05120 and A606_RS04110 and A606_RS01520

112. 1,4-alpha-glucan-branching enzyme
   Phosphate + Glycogen <-> Glucose-1-phosphate + glycogen(n-1)  (cytosol)
   Genes: A606_RS03070

113. rxn04133
   H2O + 5-Hydroxyisourate -> CO2 + H+ + Allantoin  (cytosol)
   KEGG R06064

114. Allantoin amidohydrolase, EC 3.5.2.5
   H2O + Allantoin <-> Allantoate  (cytosol)
   Genes: A606_RS11335
   KEGG R02424

115. Acetamide amidohydrolase, EC 3.5.1.4
   H2O + Acetamide -> NH3 + Acetate  (cytosol)
   Genes: A606_RS01485
   KEGG R00321

116. stearoyl-lipoteichoic acid synthesis (n=24), linked, glucose substituted, EC 2.4.1.52
   24 UDP-glucose + Stearoyllipoteichoic acid (n=24), linked, unsubstituted <-> 24 UDP + Stearoyllipoteichoic acid (n=24), linked, glucose substituted  (cytosol)
   Genes: A606_RS04665

117. myristoyl-lipoteichoic acid synthesis (n=24), linked, N-acetylglucosamine substituted, EC 2.7.8.-
   24 UDP-N-acetylglucosamine + Myristoyllipoteichoic acid (n=24), linked, unsubstituted <-> 24 UDP + Myristoyllipoteichoic acid (n=24), linked, N-acetyl-D-glucosamine  (cytosol)
   Genes: A606_RS07615

118. protein-dithiol:NADP+ oxidoreductase, EC 1.8.1.8
   NADP + Protein dithiol <-> NADPH + H+ + Protein disulfide  (cytosol)
   Genes: A606_RS04690 and A606_RS12105 and A606_RS07830 and A606_RS06995
   KEGG R03914

119. Cystathionine L-homocysteine-lyase (deaminating), EC 4.4.1.8
   H2O + Cystathionine -> NH3 + Pyruvate + Homocysteine  (cytosol)
   Genes: A606_RS04200
   KEGG R01285

120. 2-Acetolactate pyruvate-lyase (carboxylating), EC 2.2.1.6
   TPP + ALCTT <-> Pyruvate + 2-Hydroxyethyl-ThPP  (cytosol)
   Genes: A606_RS07395 and A606_RS07400
   KEGG R03050

121. (S)-2-Aceto-2-hydroxybutanoate pyruvate-lyase (carboxylating), EC 2.2.1.6
   2-Oxobutyrate + 2-Hydroxyethyl-ThPP <-> TPP + 2-Aceto-2-hydroxybutanoate  (cytosol)
   Genes: A606_RS07395 and A606_RS07400
   KEGG R04673

122. 2-Methylpropanoyl-CoA:oxygen 2,3-oxidoreductase, EC 1.3.99.2
   O2 + 2 Isobutyryl-CoA -> 2 H2O + 2 Methacrylyl-CoA  (cytosol)
   Genes: A606_RS08060 and A606_RS08700 and A606_RS07860 and A606_RS02065

123. 12-methyl-3-oxo-tridecanoyl-ACP:NADP+ oxidoreductase, EC 1.1.1.0
   NADPH + H+ + 12-methyl-3-oxo-tridecanoyl-ACP <-> NADP + 12-methyl-3-hydroxy-tridecanoyl-ACP  (cytosol)
   Genes: A606_RS01520 and A606_RS01880 and A606_RS00720 and A606_RS04110 and A606_RS05120

124. isotetradecanoyl-lipoteichoic acid synthesis (n=24), linked, N-acetylglucosamine substituted, EC 2.7.8.-
   24 UDP-N-acetylglucosamine + Isotetradecanoyllipoteichoic acid (n=24), linked, unsubstituted <-> 24 UDP + Isotetradecanoyllipoteichoic acid (n=24), linked, N-acetyl-D-glucosamine  (cytosol)
   Genes: A606_RS07615

125. palmitoyl-1-acylglycerol-3-phosphate O-acyltransferase, EC 2.3.1.51
   Palmitoyl-CoA + 1-hexadecanoyl-sn-glycerol 3-phosphate -> CoA + 1,2-dihexadecanoyl-sn-glycerol 3-phosphate  (cytosol)
   Genes: A606_RS04675 and A606_RS00970

126. Ethanolamine:oxygen oxidoreductase (deaminating), EC 1.4.3.8
   NH3 + H2O2 + Glycolaldehyde -> H2O + O2 + Aminoethanol  (cytosol)
   KEGG R01469

127. 2-octaprenyl-6-methoxyphenol hydroxylase
   O2 + 2-Octaprenyl-6-methoxyphenol -> H2O + 2-Octaprenyl-6-methoxy-1,4-benzoquinone  (cytosol)

128. Adenosine 3',5'-bisphosphate 3'-phosphohydrolase, EC 3.1.3.7
   H2O + Adenosine 3-5-bisphosphate -> Phosphate + AMP  (cytosol)
   KEGG R00188

129. alpha-D-Glucose-1-phosphate:alpha-D-glucose-1-phosphate 4-alpha-D-glucosyltransferase (dephosphorylating), EC 2.4.1.139
   2 Phosphate + Maltose -> H2O + 2 Glucose-1-phosphate  (cytosol)
   KEGG R06061

130. 4-hydroxy-benzyl-alcohol dehydrogenase
   NAD + 4-Hydroxy-benzylalcohol -> NADH + H+ + p-Hydroxybenzaldehyde  (cytosol)

131. Methyltransferase, EC 2.1.1.-
   S-Adenosyl-L-methionine + Tetrahydropteroyltri-L-glutamate -> S-Adenosyl-homocysteine + H+ + 5-Methyltetrahydropteroyltri-L-glutamate  (cytosol)
   Genes: A606_RS01685

132. 13-methyl-3-oxo-tetra-decanoyl-ACP:NADP+ oxidoreductase, EC 1.1.1.0
   NADPH + H+ + 13-methyl-3-oxo-tetra-decanoyl-ACP <-> NADP + 13-methyl-3-hydroxy-tetra-decanoyl-ACP  (cytosol)
   Genes: A606_RS00720 and A606_RS01880 and A606_RS05120 and A606_RS04110 and A606_RS01520

133. 13-methyl-3-hydroxy-tetra-decanoyl-ACP hydro-lyase, EC 4.2.1.0
   13-methyl-3-hydroxy-tetra-decanoyl-ACP -> H2O + 13-methyl-trans-tetra-dec-2-enoyl-ACP  (cytosol)

134. 13-methyl-trans-tetra-dec-2-enoyl-ACP:NAD+ oxidoreductase (A-specific), EC 1.3.1.0
   NADH + H+ + 13-methyl-trans-tetra-dec-2-enoyl-ACP -> NAD + 13-methyl-tetra-decanoyl-ACP  (cytosol)

135. 13-methyl-tetra-decanoyl-ACP:malonyl-[acyl-carrier-protein] C-acyltransferase (decarboxylating), EC 2.3.1.0
   Malonyl-acyl-carrierprotein- + 13-methyl-tetra-decanoyl-ACP -> CO2 + ACP + 15-methyl-3-oxo-hexa-decanoyl-ACP  (cytosol)

136. [Acyl-carrier-protein] acetyltransferase
   Myristoyl-CoA + ACP -> CoA + Myristoyl-ACP  (cytosol)

137. 3-methylbutanoyl-CoA:[acyl-carrier-protein] transferase, EC 2.3.1.0
   Isovaleryl-CoA + ACP -> CoA + H+ + isovaleryl-ACP  (cytosol)

138. 3-methylbutanoyl-ACP:malonyl-[acyl-carrier-protein] C-acyltransferase (decarboxylating), EC 2.3.1.0
   Malonyl-acyl-carrierprotein- + isovaleryl-ACP -> CO2 + ACP + 5-methyl-3-oxo-hexanoyl-ACP  (cytosol)

139. 2-methylbutanoyl-CoA:[acyl-carrier-protein] transferase, EC 2.3.1.0
   2-Methylbutyryl-CoA + ACP -> CoA + H+ + 2-methylbutyryl-ACP  (cytosol)

140. 4-methyl-3-oxo-hexanoyl-ACP:malonyl-[acyl-carrier-protein] C-acyltransferase (decarboxylating), EC 2.3.1.0
   Malonyl-acyl-carrierprotein- + 2-methylbutyryl-ACP -> CO2 + ACP + 4-methyl-3-oxo-hexanoyl-ACP  (cytosol)

141. 4-methyl-3-oxo-hexanoyl-ACP:NADP+ oxidoreductase, EC 1.1.1.0
   NADPH + H+ + 4-methyl-3-oxo-hexanoyl-ACP <-> NADP + 4-methyl-3-hydroxy-hexanoyl-ACP  (cytosol)
   Genes: A606_RS01520 and A606_RS01880 and A606_RS00720 and A606_RS04110 and A606_RS05120

142. 4-methyl-3-hydroxy-hexanoyl-ACP hydro-lyase, EC 4.2.1.0
   4-methyl-3-hydroxy-hexanoyl-ACP -> H2O + 4-methyl-trans-hex-2-enoyl-ACP  (cytosol)

143. 4-methyl-trans-hex-2-enoyl-ACP:NADP+ oxidoreductase (A-specific), EC 1.3.1.0
   NADPH + H+ + 4-methyl-trans-hex-2-enoyl-ACP -> NADP + 4-methyl-hexanoyl-ACP  (cytosol)

144. 4-methyl-hexanoyl-ACP:malonyl-[acyl-carrier-protein] C-acyltransferase (decarboxylating), EC 2.3.1.0
   Malonyl-acyl-carrierprotein- + 4-methyl-hexanoyl-ACP -> CO2 + ACP + 6-methyl-3-oxo-octanoyl-ACP  (cytosol)

145. 6-methyl-3-oxo-octanoyl-ACP:NADP+ oxidoreductase, EC 1.1.1.0
   NADPH + H+ + 6-methyl-3-oxo-octanoyl-ACP <-> NADP + 6-methyl-3-hydroxy-octanoyl-ACP  (cytosol)
   Genes: A606_RS01880 and A606_RS00720 and A606_RS05120 and A606_RS04110 and A606_RS01520

146. 6-methyl-3-hydroxy-octanoyl-ACP hydro-lyase, EC 4.2.1.0
   6-methyl-3-hydroxy-octanoyl-ACP -> H2O + 6-methyl-trans-oct-2-enoyl-ACP  (cytosol)

147. 6-methyl-trans-oct-2-enoyl-ACP:NAD+ oxidoreductase (A-specific), EC 1.3.1.0
   NADH + H+ + 6-methyl-trans-oct-2-enoyl-ACP -> NAD + 6-methyl-octanoyl-ACP  (cytosol)

148. 6-methyl-octanoyl-ACP:malonyl-[acyl-carrier-protein] C-acyltransferase (decarboxylating), EC 2.3.1.0
   Malonyl-acyl-carrierprotein- + 6-methyl-octanoyl-ACP -> CO2 + ACP + 8-methyl-3-oxo-decanoyl-ACP  (cytosol)

149. 8-methyl-3-oxo-decanoyl-ACP:NADP+ oxidoreductase, EC 1.1.1.0
   NADPH + H+ + 8-methyl-3-oxo-decanoyl-ACP <-> NADP + 8-methyl-3-hydroxy-decanoyl-ACP  (cytosol)
   Genes: A606_RS00720 and A606_RS01880 and A606_RS05120 and A606_RS04110 and A606_RS01520

150. 8-methyl-3-hydroxy-decanoyl-ACP hydro-lyase, EC 4.2.1.0
   8-methyl-3-hydroxy-decanoyl-ACP -> H2O + 8-methyl-trans-dec-2-enoyl-ACP  (cytosol)

151. 8-methyl-trans-dec-2-enoyl-ACP:NAD+ oxidoreductase (A-specific), EC 1.3.1.0
   NADH + H+ + 8-methyl-trans-dec-2-enoyl-ACP -> NAD + 8-methyl-decanoyl-ACP  (cytosol)

152. 8-methyl-decanoyl-ACP:malonyl-[acyl-carrier-protein] C-acyltransferase (decarboxylating), EC 2.3.1.0
   Malonyl-acyl-carrierprotein- + 8-methyl-decanoyl-ACP -> CO2 + ACP + 10-methyl-3-oxo-dodecanoyl-ACP  (cytosol)

153. 10-methyl-3-oxo-dodecanoyl-ACP:NADP+ oxidoreductase, EC 1.1.1.0
   NADPH + H+ + 10-methyl-3-oxo-dodecanoyl-ACP <-> NADP + 10-methyl-3-hydroxy-dodecanoyl-ACP  (cytosol)
   Genes: A606_RS00720 and A606_RS01880 and A606_RS05120 and A606_RS04110 and A606_RS01520

154. 10-methyl-3-hydroxy-dodecanoyl-ACP hydro-lyase, EC 4.2.1.0
   10-methyl-3-hydroxy-dodecanoyl-ACP -> H2O + 10-methyl-trans-dodec-2-enoyl-ACP  (cytosol)

155. 10-methyl-trans-dodec-2-enoyl-ACP:NADP+ oxidoreductase (A-specific), EC 1.3.1.0
   NADPH + H+ + 10-methyl-trans-dodec-2-enoyl-ACP -> NADP + 10-methyl-dodecanoyl-ACP  (cytosol)

156. 10-methyl-dodecanoyl-ACP:malonyl-[acyl-carrier-protein] C-acyltransferase (decarboxylating), EC 2.3.1.0
   Malonyl-acyl-carrierprotein- + 10-methyl-dodecanoyl-ACP -> CO2 + ACP + 12-methyl-3-oxo-tetra-decanoyl-ACP  (cytosol)

157. 12-methyl-3-oxo-tetra-decanoyl-ACP:NADP+ oxidoreductase, EC 1.1.1.0
   NADPH + H+ + 12-methyl-3-oxo-tetra-decanoyl-ACP <-> NADP + 12-methyl-3-hydroxy-tetra-decanoyl-ACP  (cytosol)
   Genes: A606_RS00720 and A606_RS01880 and A606_RS05120 and A606_RS04110 and A606_RS01520

158. 12-methyl-3-hydroxy-tetra-decanoyl-ACP hydro-lyase, EC 4.2.1.0
   12-methyl-3-hydroxy-tetra-decanoyl-ACP -> H2O + 12-methyl-trans-tetra-dec-2-enoyl-ACP  (cytosol)

159. 12-methyl-trans-tetra-dec-2-enoyl-ACP:NAD+ oxidoreductase (A-specific), EC 1.3.1.0
   NADH + H+ + 12-methyl-trans-tetra-dec-2-enoyl-ACP -> NAD + 12-methyl-tetra-decanoyl-ACP  (cytosol)

160. 12-methyl-tetra-decanoyl-ACP:malonyl-[acyl-carrier-protein] C-acyltransferase (decarboxylating), EC 2.3.1.0
   Malonyl-acyl-carrierprotein- + 12-methyl-tetra-decanoyl-ACP -> CO2 + ACP + 14-methyl-3-oxo-hexa-decanoyl-ACP  (cytosol)

161. 14-methyl-3-oxo-hexa-decanoyl-ACP:NADP+ oxidoreductase, EC 1.1.1.0
   NADPH + H+ + 14-methyl-3-oxo-hexa-decanoyl-ACP <-> NADP + 14-methyl-3-hydroxy-hexa-decanoyl-ACP  (cytosol)
   Genes: A606_RS00720 and A606_RS01880 and A606_RS05120 and A606_RS04110 and A606_RS01520

162. 14-methyl-3-hydroxy-hexa-decanoyl-ACP hydro-lyase, EC 4.2.1.0
   14-methyl-3-hydroxy-hexa-decanoyl-ACP -> H2O + 14-methyl-trans-hexa-dec-2-enoyl-ACP  (cytosol)

163. 14-methyl-trans-hexa-dec-2-enoyl-ACP:NADP+ oxidoreductase (A-specific), EC 1.3.1.0
   NADPH + H+ + 14-methyl-trans-hexa-dec-2-enoyl-ACP -> NADP + 14-methyl-hexa-decanoyl-ACP  (cytosol)

164. 14-methyl-hexa-decanoyl-ACP:[acyl-carrier-protein] transferase, EC 2.3.1.0
   CoA + 2 H+ + 14-methyl-hexa-decanoyl-ACP -> fa12coa + ACP  (cytosol)

165. 5-methyl-3-oxo-hexanoyl-ACP:NADP+ oxidoreductase, EC 1.1.1.0
   NADPH + H+ + 5-methyl-3-oxo-hexanoyl-ACP <-> NADP + 5-methyl-3-hydroxy-hexanoyl-ACP  (cytosol)
   Genes: A606_RS00720 and A606_RS01880 and A606_RS05120 and A606_RS04110 and A606_RS01520

166. 5-methyl-3-hydroxy-hexanoyl-ACP hydro-lyase, EC 4.2.1.0
   5-methyl-3-hydroxy-hexanoyl-ACP -> H2O + 5-methyl-trans-hex-2-enoyl-ACP  (cytosol)

167. 5-methyl-trans-hex-2-enoyl-ACP:NADP+ oxidoreductase (A-specific), EC 1.3.1.0
   NADPH + H+ + 5-methyl-trans-hex-2-enoyl-ACP -> NADP + 5-methyl-hexanoyl-ACP  (cytosol)

168. 5-methyl-hexanoyl-ACP:malonyl-[acyl-carrier-protein] C-acyltransferase (decarboxylating), EC 2.3.1.0
   Malonyl-acyl-carrierprotein- + 5-methyl-hexanoyl-ACP -> CO2 + ACP + 7-methyl-3-oxo-octanoyl-ACP  (cytosol)

169. 7-methyl-3-oxo-octanoyl-ACP:NADP+ oxidoreductase, EC 1.1.1.0
   NADPH + H+ + 7-methyl-3-oxo-octanoyl-ACP <-> NADP + 7-methyl-3-hydroxy-octanoyl-ACP  (cytosol)
   Genes: A606_RS00720 and A606_RS01880 and A606_RS05120 and A606_RS04110 and A606_RS01520

170. 7-methyl-3-hydroxy-octanoyl-ACP hydro-lyase, EC 4.2.1.0
   7-methyl-3-hydroxy-octanoyl-ACP -> H2O + 7-methyl-trans-oct-2-enoyl-ACP  (cytosol)

171. 7-methyl-trans-oct-2-enoyl-ACP:NADP+ oxidoreductase (A-specific), EC 1.3.1.0
   NADPH + H+ + 7-methyl-trans-oct-2-enoyl-ACP -> NADP + 7-methyl-octanoyl-ACP  (cytosol)

172. 7-methyl-octanoyl-ACP:malonyl-[acyl-carrier-protein] C-acyltransferase (decarboxylating), EC 2.3.1.0
   Malonyl-acyl-carrierprotein- + 7-methyl-octanoyl-ACP -> CO2 + ACP + 9-methyl-3-oxo-decanoyl-ACP  (cytosol)

173. 9-methyl-3-oxo-decanoyl-ACP:NADP+ oxidoreductase, EC 1.1.1.0
   NADPH + H+ + 9-methyl-3-oxo-decanoyl-ACP <-> NADP + 9-methyl-3-hydroxy-decanoyl-ACP  (cytosol)
   Genes: A606_RS00720 and A606_RS01880 and A606_RS05120 and A606_RS04110 and A606_RS01520

174. 9-methyl-3-hydroxy-decanoyl-ACP hydro-lyase, EC 4.2.1.0
   9-methyl-3-hydroxy-decanoyl-ACP -> H2O + 9-methyl-trans-dec-2-enoyl-ACP  (cytosol)

175. 9-methyl-trans-dec-2-enoyl-ACP:NAD+ oxidoreductase (A-specific), EC 1.3.1.0
   NADH + H+ + 9-methyl-trans-dec-2-enoyl-ACP -> NAD + 9-methyl-decanoyl-ACP  (cytosol)

176. 9-methyl-decanoyl-ACP:malonyl-[acyl-carrier-protein] C-acyltransferase (decarboxylating), EC 2.3.1.0
   Malonyl-acyl-carrierprotein- + 9-methyl-decanoyl-ACP -> CO2 + ACP + 11-methyl-3-oxo-dodecanoyl-ACP  (cytosol)

177. 11-methyl-3-oxo-dodecanoyl-ACP:NADP+ oxidoreductase, EC 1.1.1.0
   NADPH + H+ + 11-methyl-3-oxo-dodecanoyl-ACP <-> NADP + 11-methyl-3-hydroxy-dodecanoyl-ACP  (cytosol)
   Genes: A606_RS01880 and A606_RS00720 and A606_RS05120 and A606_RS04110 and A606_RS01520

178. 11-methyl-3-hydroxy-dodecanoyl-ACP hydro-lyase, EC 4.2.1.0
   11-methyl-3-hydroxy-dodecanoyl-ACP -> H2O + 11-methyl-trans-dodec-2-enoyl-ACP  (cytosol)

179. 11-methyl-trans-dodec-2-enoyl-ACP:NAD+ oxidoreductase (A-specific), EC 1.3.1.0
   NADH + H+ + 11-methyl-trans-dodec-2-enoyl-ACP -> NAD + 11-methyl-dodecanoyl-ACP  (cytosol)

180. 11-methyl-dodecanoyl-ACP:malonyl-[acyl-carrier-protein] C-acyltransferase (decarboxylating), EC 2.3.1.0
   Malonyl-acyl-carrierprotein- + 11-methyl-dodecanoyl-ACP -> CO2 + ACP + 13-methyl-3-oxo-tetra-decanoyl-ACP  (cytosol)

181. 15-methyl-3-oxo-hexa-decanoyl-ACP:NADP+ oxidoreductase, EC 1.1.1.0
   NADPH + H+ + 15-methyl-3-oxo-hexa-decanoyl-ACP <-> NADP + 15-methyl-3-hydroxy-hexa-decanoyl-ACP  (cytosol)
   Genes: A606_RS00720 and A606_RS01880 and A606_RS05120 and A606_RS04110 and A606_RS01520

182. 15-methyl-3-hydroxy-hexa-decanoyl-ACP hydro-lyase, EC 4.2.1.0
   15-methyl-3-hydroxy-hexa-decanoyl-ACP -> H2O + 15-methyl-trans-hexa-dec-2-enoyl-ACP  (cytosol)

183. 15-methyl-trans-hexa-dec-2-enoyl-ACP:NADP+ oxidoreductase (A-specific), EC 1.3.1.0
   NADPH + H+ + 15-methyl-trans-hexa-dec-2-enoyl-ACP -> NADP + 15-methyl-hexa-decanoyl-ACP  (cytosol)

184. 15-methyl-hexa-decanoyl-ACP:[acyl-carrier-protein] transferase, EC 2.3.1.0
   CoA + 2 H+ + 15-methyl-hexa-decanoyl-ACP -> fa11coa + ACP  (cytosol)

185. peptide-methionine:thioredoxin-disulfide S-oxidoreductase, EC 1.8.4.12
   H2O + trdox + Peptide-L-methionine <-> trdrd + Peptide-L-methionine (R)-S-oxide  (cytosol)
   Genes: A606_RS06395
   KEGG R07607

186. hydrogen peroxide reductase (thioredoxin), EC 1.11.1.-
   H2O2 + trdrd -> 2 H2O + trdox  (cytosol)
   Genes: A606_RS11985

187. S-Adenosyl-L-methionine hydrolase, EC 3.3.1.2
   H+ + 5-Methylthioadenosine + L-Homoserine -> H2O + S-Adenosyl-L-methionine  (cytosol)
   KEGG R00175

188. Spermidine synthase
   S-Adenosyl-L-methionine + Putrescine -> CO2 + 5-Methylthioadenosine + Spermidine  (cytosol)